A KEGG organism pathway
Organism: Stenotrophomonas sp. MYb57 (Prokaryotes > Bacteria > other Gammaproteobacteria > Stenotrophomonas)
Genes are placed on KEGG's reference pathway by orthology. The organism may not use every step.

Reactions:
4-Hydroxybenzaldehyde => 4-Hydroxybenzoate. 4-Hydroxybenzaldehyde + NAD+ + H2O <=> 4-Hydroxybenzoate + NADH + H+ (R01293, EC 1.2.1.28). Catalysed by benzaldehyde dehydrogenase (NAD): CLM74_18335.
Benzaldehyde => Benzoate. Benzaldehyde + NAD+ + H2O <=> Benzoate + NADH + H+ (R01419, EC 1.2.1.28). Catalysed by benzaldehyde dehydrogenase (NAD): CLM74_18335.
Benzamide => Benzoate. Benzamide + H2O <=> Benzoate + Ammonia (R05590, EC 3.5.1.4). Catalysed by amidase: CLM74_04215.

The pathway described above: Aminobenzoate degradation - Stenotrophomonas sp. MYb57
KEGG pathway stem00627
Class: Metabolism > Xenobiotics biodegradation and metabolism
